One subsystem of SRR9206439.asm1 (Gibbons-Lab/2021_microbiome_course_data), a genome-scale metabolic model of an organism or community that the file does not name: 5 reactions.
The model file names no subsystems; reactions are grouped by the subsystem or pathway that their identifiers have in BiGG, VMH, KEGG or MetaCyc, so a group may be only a fragment of its pathway.

1. Dehydroshikimate dehydratase, EC 4.2.1.118
   3-Dehydroshikimate -> 3,4-Dihydroxybenzoate + H2O  (cytosol)

2. Protocatechuate 3 4 dioxygenase, EC 1.13.11.3
   3,4-Dihydroxybenzoate + O2 -> Cis,cis-Butadiene-1,2,4-tricarboxylate + 2 H+  (cytosol)

3. 3 carboxy cis cis muconate cycloisomerase, EC 5.5.1.2
   Cis,cis-Butadiene-1,2,4-tricarboxylate + H+ -> 4-Carboxymuconolactone  (cytosol)

4. 3-oxoadipate enol-lactone hydrolase, EC 3.1.1.24
   5-Oxo-4,5-dihydrofuran-2-acetate + H2O -> 3-Oxoadipate + H+  (cytosol)

5. 3-oxoadipate CoA-transferase, EC 2.8.3.6
   3-Oxoadipate + Succinyl-CoA -> 3-Oxoadipyl-CoA + Succinate  (cytosol)

Subsystem: Aromatic Compounds Degradation, B Ketoadipate pathway